Pathway: Integrated stress response (ISR) signaling pathway - Kitasatospora sp. CMC57
KEGG pathway kic04156
Organism: Kitasatospora sp. CMC57 (Prokaryotes > Bacteria > Actinomycetota > Kitasatospora)
Genes are placed on KEGG's reference pathway by orthology. The organism may not use every step.
Only part of this genome's gene assignments is listed here.
Class: Cellular Processes > Cell growth and death

Genes
- dnaK (KCMC57_up30680): molecular chaperone DnaK [K04043]
- groL_1 (KCMC57_up29040): chaperonin GroEL [K04077; EC 5.6.1.7]
- groL_2 (KCMC57_up39390): chaperonin GroEL [K04077; EC 5.6.1.7]
